Arginine and proline metabolism in Mycobacterium tuberculosis
Subsystem of Mycobacterium_tuberculosis_SEED_model (slillington/Mtb_inhibition), a genome-scale metabolic model of Mycobacterium tuberculosis. It holds 22 reactions and 46 genes.
The model file names no subsystems; reactions are grouped by the subsystem or pathway that their identifiers have in BiGG, VMH, KEGG or MetaCyc, so a group may be only a fragment of its pathway.

1. gamma-glutamyl-gamma aminobutyric acid dehydrogenase, EC 1.2.1.-
   H2O + NADP + gamma-glutamyl-gamma-butyraldehyde => NADPH + 2 H+ + gamma-Glutamyl-GABA  (cytosol_0)
   Genes: WP_003419825.1 or BKU49_RS19430

2. L-Arginine iminohydrolase, EC 3.5.3.6
   H2O + L-Arginine => NH3 + Citrulline  (cytosol_0)
   Genes: (WP_003405169.1 or BKU49_RS05260) or (BKU49_RS05260 or WP_003405169.1)

3. D-Proline:oxygen oxidoreductase (deaminating), EC 1.4.3.3
   O2 + D-Proline => H2O2 + H+ + 1-Pyrroline-2-carboxylate  (cytosol_0)
   Genes: BKU49_RS09895 or WP_003899072.1

4. N2-Acetyl-L-ornithine:2-oxoglutarate aminotransferase, EC 2.6.1.11
   2-Oxoglutarate + N-Acetylornithine <=> L-Glutamate + 2-Acetamido-5-oxopentanoate  (cytosol_0)
   Genes: WP_003408163.1 or BKU49_RS08635

5. ATP:L-glutamate 5-phosphotransferase, EC 2.7.2.11
   ATP + L-Glutamate <=> ADP + L-Glutamyl 5-phosphate  (cytosol_0)
   Genes: WP_003906819.1 or BKU49_RS12775

6. L-Ornithine:2-oxo-acid aminotransferase, EC 2.6.1.13
   2-Oxoglutarate + Ornithine <=> L-Glutamate + L-Glutamate5-semialdehyde  (cytosol_0)
   Genes: BKU49_RS12145 or WP_003899271.1 or WP_003411957.1 or BKU49_RS12150

7. L-glutamate 5-semialdehyde dehydratase (spontaneous)
   L-Glutamate5-semialdehyde => H2O + H+ + 1-Pyrroline-5-carboxylate  (cytosol_0)
   Genes: unknown gene

8. L-Proline:NADP+ 5-oxidoreductase, EC 1.5.1.2
   NADP + L-Proline <=> NADPH + 2 H+ + 1-Pyrroline-5-carboxylate  (cytosol_0)
   Genes: WP_003900159.1 or BKU49_RS02575

9. L-Proline:NAD+ 5-oxidoreductase, EC 1.5.1.2
   NAD + L-Proline <=> NADH + 2 H+ + 1-Pyrroline-5-carboxylate  (cytosol_0)
   Genes: WP_003900159.1 or BKU49_RS02575

10. ATP:N-acetyl-L-glutamate 5-phosphotransferase, EC 2.7.2.8
   ATP + N-Acetyl-L-glutamate <=> ADP + n-acetylglutamyl-phosphate  (cytosol_0)
   Genes: (BKU49_RS08630 or WP_003408161.1) or (WP_003408161.1 or BKU49_RS08630)

11. N acetyl L glutamate 5 semialdehyde NADP plus 5 oxidoreductase phosphrylating, EC 1.2.1.38
   NADPH + H+ + n-acetylglutamyl-phosphate => NADP + Phosphate + 2-Acetamido-5-oxopentanoate  (cytosol_0)
   Genes: WP_003898960.1 or BKU49_RS08620

12. carbamoyl-phosphate:N2-acetyl-L-ornithine carbamoyltransferase, EC 2.1.3.9
   Carbamoylphosphate + N-Acetylornithine => Phosphate + H+ + N-Acetyl-L-citrulline  (cytosol_0)
   Genes: WP_003407451.1 or BKU49_RS07650

13. N2-Acetyl-L-ornithine amidohydrolase, EC 3.5.1.14, 3.5.1.16
   H2O + N-Acetylornithine <=> Acetate + Ornithine  (cytosol_0)
   Genes: BKU49_RS06345 or WP_003406235.1

14. L ornithine carboxy lyase putrescine forming, EC 4.1.1.17
   Ornithine + H+ => CO2 + Putrescine  (cytosol_0)
   Genes: WP_003406632.1 or WP_025985907.1 or BKU49_RS10520 or BKU49_RS06815

15. L Arginine 4 aminobutanoate amidinotransferase, EC 2.1.4.1
   L-Arginine + GABA <=> Ornithine + 4-Guanidinobutanoate  (cytosol_0)
   Genes: WP_003912809.1 or BKU49_RS07645

16. Carbamoyl-phosphate:L-ornithine carbamoyltransferase, EC 2.1.3.3
   Ornithine + Carbamoylphosphate => Phosphate + H+ + Citrulline  (cytosol_0)
   Genes: WP_003408165.1 or BKU49_RS08640

17. cis-4-Hydroxy-D-proline:oxygen oxidoreductase (deaminating), EC 1.4.3.3
   O2 + cis-4-Hydroxy-D-proline => H2O2 + H+ + 1-Pyrroline-4-hydroxy-2-carboxylate  (cytosol_0)
   Genes: WP_003899072.1 or BKU49_RS09895

18. 4-Aminobutyraldehyde:NAD+ oxidoreductase, EC 1.2.1.3
   H2O + NADP + 4-Aminobutanal => NADPH + 2 H+ + GABA  (cytosol_0)
   Genes: BKU49_RS00780 or BKU49_RS14965 or WP_003402294.1 or BKU49_RS04015 or BKU49_RS01170 or WP_003913557.1 or BKU49_RS17285 or WP_003403919.1 or BKU49_RS02355 or WP_003899865.1 or WP_003900585.1 or WP_031647156.1

19. 4-aminobutanal:NAD+ 1-oxidoreductase, EC 1.2.1.-, 1.2.1.19, 1.2.1.3
   H2O + NAD + 4-Aminobutanal => NADH + 2 H+ + GABA  (cytosol_0)
   Genes: (WP_003403919.1 or BKU49_RS02355 or WP_003899865.1 or WP_003900585.1 or WP_031647156.1 or BKU49_RS14965 or WP_003402294.1 or BKU49_RS00780 or BKU49_RS01170 or BKU49_RS04015 or WP_003913557.1 or BKU49_RS17285) or (BKU49_RS19430 or WP_003419825.1)

20. rxn05126, EC 1.2.1.-
   H2O + NAD + gamma-glutamyl-gamma-butyraldehyde => NADH + 2 H+ + gamma-Glutamyl-GABA  (cytosol_0)
   Genes: BKU49_RS19430 or WP_003419825.1

21. N2-succinyl-L-arginine iminohydrolase (decarboxylating), EC 2.6.1.69, 3.5.3.23
   2 H2O + 2 H+ + N2-Succinyl-L-arginine => CO2 + 2 NH3 + N2-Succinyl-L-ornithine  (cytosol_0)
   Genes: BKU49_RS05260 or WP_003405169.1

22. Urea-1-carboxylate amidohydrolase, EC 3.5.1.54
   H2O + 3 H+ + Allophanate => 2 CO2 + 2 NH3  (cytosol_0)
   Genes: BKU49_RS01385 or WP_012054226.1